A KEGG organism pathway
Organism: Sodalis endosymbiont of Henestaris halophilus (Prokaryotes > Bacteria > Enterobacteria > Sodalis)
Projected from a reference pathway through KEGG orthologs, so not all of it need apply to this organism.
Only part of this genome's gene assignments is listed here.

Reaction sequence 1:
1) Phosphoenolpyruvate + D-Erythrose 4-phosphate => 2-Dehydro-3-deoxy-D-arabino-heptonate 7-phosphate. Phosphoenolpyruvate + D-Erythrose 4-phosphate + H2O <=> 2-Dehydro-3-deoxy-D-arabino-heptonate 7-phosphate + Orthophosphate (R01826, EC 2.5.1.54). Catalysed by 3-deoxy-7-phosphoheptulonate synthase: aroF (HBA_0643).
2) 2-Dehydro-3-deoxy-D-arabino-heptonate 7-phosphate => 3-Dehydroquinate. 2-Dehydro-3-deoxy-D-arabino-heptonate 7-phosphate <=> 3-Dehydroquinate + Orthophosphate (R03083, EC 4.2.3.4). Catalysed by 3-dehydroquinate synthase: aroB (HBA_0107).
3) 3-Dehydroquinate => 3-Dehydroshikimate. 3-Dehydroquinate <=> 3-Dehydroshikimate + H2O (R03084, EC 4.2.1.10). Catalysed by 3-dehydroquinate dehydratase II: aroQ (HBA_0252).
4) 3-Dehydroshikimate => Shikimate. Shikimate + NADP+ <=> 3-Dehydroshikimate + NADPH + H+ (R02413, EC 1.1.1.25). Catalysed by shikimate dehydrogenase: aroE (HBA_0184).
5) Shikimate => Shikimate 3-phosphate. ATP + Shikimate <=> ADP + Shikimate 3-phosphate (R02412, EC 2.7.1.71). Catalysed by shikimate kinase: aroK (HBA_0108).
6) Shikimate 3-phosphate => 5-O-(1-Carboxyvinyl)-3-phosphoshikimate. Phosphoenolpyruvate + Shikimate 3-phosphate <=> Orthophosphate + 5-O-(1-Carboxyvinyl)-3-phosphoshikimate (R03460, EC 2.5.1.19). Catalysed by 3-phosphoshikimate 1-carboxyvinyltransferase: aroA (HBA_0922).
7) 5-O-(1-Carboxyvinyl)-3-phosphoshikimate => Chorismate. 5-O-(1-Carboxyvinyl)-3-phosphoshikimate <=> Chorismate + Orthophosphate (R01714, EC 4.2.3.5). Catalysed by chorismate synthase: aroC (HBA_0617).

Reaction sequence 2:
1) Glycerone phosphate <=> D-Glyceraldehyde 3-phosphate. D-Glyceraldehyde 3-phosphate <=> Glycerone phosphate (R01015, EC 5.3.1.1). Catalysed by triosephosphate isomerase (TIM): tpiA (HBA_0049).
2) D-Glyceraldehyde 3-phosphate <=> 3-Phospho-D-glyceroyl phosphate. D-Glyceraldehyde 3-phosphate + Orthophosphate + NAD+ <=> 3-Phospho-D-glyceroyl phosphate + NADH + H+ (R01061, EC 1.2.1.12). Catalysed by glyceraldehyde 3-phosphate dehydrogenase (phosphorylating): gapA (HBA_0490).
3) 3-Phospho-D-glyceroyl phosphate <=> 3-Phospho-D-glycerate. ATP + 3-Phospho-D-glycerate <=> ADP + 3-Phospho-D-glyceroyl phosphate (R01512, EC 2.7.2.3). Catalysed by phosphoglycerate kinase: pgk (HBA_0371).
4) 3-Phospho-D-glycerate <=> 2-Phospho-D-glycerate. 2-Phospho-D-glycerate <=> 3-Phospho-D-glycerate (R01518, EC 5.4.2.11). Catalysed by 2,3-bisphosphoglycerate-dependent phosphoglycerate mutase: gpmA (HBA_0879).
5) 2-Phospho-D-glycerate <=> Phosphoenolpyruvate. 2-Phospho-D-glycerate <=> Phosphoenolpyruvate + H2O (R00658, EC 4.2.1.11). Catalysed by enolase 1/2/3: eno (HBA_0671).
6) Phosphoenolpyruvate => Pyruvate. ATP + Pyruvate <=> ADP + Phosphoenolpyruvate (R00200, EC 2.7.1.40). Catalysed by pyruvate kinase: pykF (HBA_0556).

Reaction sequence 3:
1) D-Fructose 6-phosphate + D-Glyceraldehyde 3-phosphate <=> D-Erythrose 4-phosphate + D-Xylulose 5-phosphate (R01067, EC 2.2.1.1). Catalysed by transketolase: tktA (HBA_0364).
2) D-Erythrose 4-phosphate + D-Fructose 6-phosphate <=> Sedoheptulose 7-phosphate + D-Glyceraldehyde 3-phosphate. Sedoheptulose 7-phosphate + D-Glyceraldehyde 3-phosphate <=> D-Erythrose 4-phosphate + D-Fructose 6-phosphate (R08575, EC 2.2.1.2). Catalysed by transaldolase: talB (HBA_0308).
3) Sedoheptulose 7-phosphate + D-Glyceraldehyde 3-phosphate <=> D-Ribose 5-phosphate + D-Xylulose 5-phosphate (R01641, EC 2.2.1.1). Catalysed by transketolase: tktA.
4) D-Xylulose 5-phosphate <=> D-Ribulose 5-phosphate. D-Ribulose 5-phosphate <=> D-Xylulose 5-phosphate (R01529, EC 5.1.3.1). Catalysed by ribulose-phosphate 3-epimerase: rpe (HBA_0105).
5) D-Ribulose 5-phosphate <=> D-Ribose 5-phosphate. D-Ribose 5-phosphate <=> D-Ribulose 5-phosphate (R01056, EC 5.3.1.6). Catalysed by ribose 5-phosphate isomerase A: rpiA (HBA_0374).

Reaction sequence 4:
1) Chorismate <=> Prephenate (R01715, EC 5.4.99.5). Catalysed by chorismate mutase / prephenate dehydrogenase: tyrA (HBA_0642).
2) Prephenate => 3-(4-Hydroxyphenyl)pyruvate. Prephenate + NAD+ <=> 3-(4-Hydroxyphenyl)pyruvate + CO2 + NADH + H+ (R01728, EC 1.3.1.12). Catalysed by chorismate mutase / prephenate dehydrogenase: tyrA.
3) 3-(4-Hydroxyphenyl)pyruvate => L-Tyrosine. L-Tyrosine + 2-Oxoglutarate <=> 3-(4-Hydroxyphenyl)pyruvate + L-Glutamate (R00734, EC 2.6.1.57). Catalysed by aromatic-amino-acid transaminase: tyrB (HBA_0206).

Reaction sequence 5 (genes listed for only part of it):
1) L-Aspartate => 4-Phospho-L-aspartate. ATP + L-Aspartate <=> ADP + 4-Phospho-L-aspartate (R00480, EC 2.7.2.4). Catalysed by bifunctional aspartokinase / homoserine dehydrogenase 1: thrA (HBA_0310).
2) 4-Phospho-L-aspartate => L-Aspartate 4-semialdehyde. L-Aspartate 4-semialdehyde + Orthophosphate + NADP+ <=> 4-Phospho-L-aspartate + NADPH + H+ (R02291, EC 1.2.1.11). Catalysed by aspartate-semialdehyde dehydrogenase: asd (HBA_0121).
3) L-Aspartate 4-semialdehyde => (2S,4S)-4-Hydroxy-2,3,4,5-tetrahydrodipicolinate. L-Aspartate 4-semialdehyde + Pyruvate <=> (2S,4S)-4-Hydroxy-2,3,4,5-tetrahydrodipicolinate + H2O (R10147, EC 4.3.3.7). Catalysed by 4-hydroxy-tetrahydrodipicolinate synthase: dapA (HBA_0862).
4) (2S,4S)-4-Hydroxy-2,3,4,5-tetrahydrodipicolinate => 2,3,4,5-Tetrahydrodipicolinate. 2,3,4,5-Tetrahydrodipicolinate + NAD+ + H2O <=> (2S,4S)-4-Hydroxy-2,3,4,5-tetrahydrodipicolinate + NADH + H+ (R04198, EC 1.17.1.8). Catalysed by 4-hydroxy-tetrahydrodipicolinate reductase: dapB (HBA_0296). Alternatively: 2,3,4,5-Tetrahydrodipicolinate + NADP+ + H2O <=> (2S,4S)-4-Hydroxy-2,3,4,5-tetrahydrodipicolinate + NADPH + H+ (R04199, EC 1.17.1.8). Catalysed by 4-hydroxy-tetrahydrodipicolinate reductase: dapB.
5) 2,3,4,5-Tetrahydrodipicolinate => N-Succinyl-2-L-amino-6-oxoheptanedioate. Succinyl-CoA + 2,3,4,5-Tetrahydrodipicolinate + H2O <=> CoA + N-Succinyl-2-L-amino-6-oxoheptanedioate (R04365, EC 2.3.1.117). Catalysed by 2,3,4,5-tetrahydropyridine-2,6-dicarboxylate N-succinyltransferase: dapD (HBA_0025).
6) N-Succinyl-2-L-amino-6-oxoheptanedioate => N-Succinyl-LL-2,6-diaminoheptanedioate. Reaction R04475.
7) N-Succinyl-LL-2,6-diaminoheptanedioate => LL-2,6-Diaminoheptanedioate. N-Succinyl-LL-2,6-diaminoheptanedioate + H2O <=> Succinate + LL-2,6-Diaminoheptanedioate (R02734, EC 3.5.1.18). Catalysed by succinyl-diaminopimelate desuccinylase: dapE (HBA_0943).
8) LL-2,6-Diaminoheptanedioate <=> meso-2,6-Diaminoheptanedioate (R02735, EC 5.1.1.7). Catalysed by diaminopimelate epimerase: dapF (HBA_0198).
9) meso-2,6-Diaminoheptanedioate => L-Lysine. meso-2,6-Diaminoheptanedioate <=> L-Lysine + CO2 (R00451, EC 4.1.1.20). Catalysed by diaminopimelate decarboxylase: lysA (HBA_0009).

Reaction sequence 6 (genes listed for only part of it):
1) L-Aspartate => 4-Phospho-L-aspartate. Reaction R00480 (thrA), as in step 1 of reaction sequence 5.
2) 4-Phospho-L-aspartate => L-Aspartate 4-semialdehyde. Reaction R02291 (asd), as in step 2 of reaction sequence 5.
3) L-Aspartate 4-semialdehyde => L-Homoserine. L-Homoserine + NAD+ <=> L-Aspartate 4-semialdehyde + NADH + H+ (R01773, EC 1.1.1.3). Catalysed by bifunctional aspartokinase / homoserine dehydrogenase 1: thrA. Alternatively: L-Homoserine + NADP+ <=> L-Aspartate 4-semialdehyde + NADPH + H+ (R01775, EC 1.1.1.3). Catalysed by bifunctional aspartokinase / homoserine dehydrogenase 1: thrA.
4) L-Homoserine => O-Phospho-L-homoserine. Reaction R01771.
5) O-Phospho-L-homoserine => L-Threonine. Reaction R01466.

Reaction sequence 7 (genes listed for only part of it):
1) D-Ribulose 5-phosphate + Formaldehyde <=> D-arabino-Hex-3-ulose 6-phosphate. Reaction R05338.
2) D-arabino-Hex-3-ulose 6-phosphate <=> D-Fructose 6-phosphate. Reaction R05339.
3) D-Fructose 6-phosphate <=> D-Fructose 1,6-bisphosphate. ATP + D-Fructose 6-phosphate <=> ADP + D-Fructose 1,6-bisphosphate (R00756, EC 2.7.1.11). Catalysed by 6-phosphofructokinase 1: pfkA (HBA_0048).
4) D-Fructose 1,6-bisphosphate <=> D-Glyceraldehyde 3-phosphate. D-Fructose 1,6-bisphosphate <=> Glycerone phosphate + D-Glyceraldehyde 3-phosphate (R01068, EC 4.1.2.13). Catalysed by fructose-bisphosphate aldolase, class II: fbaA (HBA_0372).

Further reactions:
  L-Methionine => S-Adenosyl-L-methionine. Orthophosphate + Diphosphate + S-Adenosyl-L-methionine <=> ATP + L-Methionine + H2O (R00177, EC 2.5.1.6). Catalysed by S-adenosylmethionine synthetase: metK (HBA_0369).
  3-Phosphonooxypyruvate <=> O-Phospho-L-serine. O-Phospho-L-serine + 2-Oxoglutarate <=> 3-Phosphonooxypyruvate + L-Glutamate (R04173, EC 2.6.1.52). Catalysed by phosphoserine aminotransferase: serC (HBA_0923).
  Phenylpyruvate => L-Phenylalanine. L-Phenylalanine + 2-Oxoglutarate <=> Phenylpyruvate + L-Glutamate (R00694, EC 2.6.1.57). Catalysed by aromatic-amino-acid transaminase: tyrB.
  Prephenate => L-Arogenate. Oxaloacetate + L-Arogenate <=> L-Aspartate + Prephenate (R01731, EC 2.6.1.57). Catalysed by aromatic-amino-acid transaminase: tyrB.
  D-Ribose 5-phosphate => 5-Phospho-alpha-D-ribose 1-diphosphate. ATP + D-Ribose 5-phosphate <=> AMP + 5-Phospho-alpha-D-ribose 1-diphosphate (R01049, EC 2.7.6.1). Catalysed by ribose-phosphate pyrophosphokinase: prs (HBA_0544).
  Glycine <=> L-Serine. 5,10-Methylenetetrahydrofolate + Glycine + H2O <=> Tetrahydrofolate + L-Serine (R00945, EC 2.1.2.1). Catalysed by glycine hydroxymethyltransferase: glyA (HBA_0704).

This pathway is Biosynthesis of amino acids - Sodalis endosymbiont of Henestaris halophilus.
KEGG pathway seny01230
Class: Pathway map

This map presents a modular architecture of the biosynthesis pathways of twenty amino acids, which may be viewed as consisting of the core part and its extensions. The core part is the KEGG module for conversion of three-carbon compounds from glyceraldehyde-3P to pyruvate, together with the pathways around serine and glycine. This KEGG module is the most conserved one in the KEGG MODULE database and is found in almost all the completely sequenced genomes. The extensions are the pathways containing the reaction modules RM001, RM033, RM032, and RM002 for biosynthesis of branched-chain amino acids (left) and basic amino acids (bottom), and the pathways for biosynthesis of histidine and aromatic amino acids (top right). It is interesting to note that the so-called essential amino acids that cannot be synthesized in human and other organisms generally appear in these extensions. Furthermore, the bottom extension of basic amino acids appears to be most divergent containing multiple pathways for lysine biosynthesis and multiple gene sets for arginine biosynthesis.

Modules complete in this genome:
  Shikimate pathway, phosphoenolpyruvate + erythrose-4P => chorismate (M00022)
  Tyrosine biosynthesis, chorismate => HPP => tyrosine (M00025)
  Glycolysis, core module involving three-carbon compounds (M00002)
  PRPP biosynthesis, ribose-5P => PRPP (M00005)
  Pentose phosphate pathway, non-oxidative phase, fructose-6P => ribose-5P (M00007)
